One subsystem of 1380767.3 (emmamglass/PATHGENN), a genome-scale metabolic model of Campylobacter jejuni subsp. jejuni 00-2426: 6 reactions and 9 genes.
The model file names no subsystems; reactions are grouped by the subsystem or pathway that their identifiers have in BiGG, VMH, KEGG or MetaCyc, so a group may be only a fragment of its pathway.
Gene identifiers with a prefix, such as thd:BHV28_17330, appear to be sequence matches in KEGG and can belong to other species.

1. N-Benzoylglycine amidohydrolase, EC 3.5.1.32
   Hippurate + H2O <=> Glycine + Benzoate  (cytosol)
   Genes: cje:Cj0985c or thd:BHV28_17330

2. Phenylalanine Transaminase, EC 2.6.1.1, 2.6.1.5, 2.6.1.57
   Phenylpyruvate + L-Glutamate <=> L-Phenylalanine + 2-Oxoglutarate  (cytosol)
   Genes: cje:Cj0317 or cje:Cj0762c

3. 2-hydroxy-6-ketononotrienedioate hydrolase, EC 3.7.1.-, 3.7.1.14
   2-Hydroxy-6-ketononatrienedioate + H2O => Oxopent-4-enoate + H+ + Fumarate  (cytosol)
   Genes: crx:CRECT_1183

4. 2-Hydroxy-6-Oxonona-2,4-Diene-1,9-Dioate Succinylhydrolase, EC 3.7.1.-, 3.7.1.14
   2-Hydroxy-6-oxonona-2,4-diene-1,9-dioate + H2O => Succinate + H+ + Oxopent-4-enoate  (cytosol)
   Genes: crx:CRECT_1183

5. 2-phenylacetamide amidohydrolase, EC 3.5.1.4
   2-Phenylacetamide + H2O + H+ <=> NH3 + PACT  (cytosol)
   Genes: lagg:B0E33_10030 or vei:Veis_0353

6. Phenylacetate-Coa Ligase, EC 6.2.1.30
   PACT + ATP + CoA => Phenylacetyl-CoA + PPi + AMP + 2 H+  (cytosol)
   Genes: dwd:DSCW_47150 or dba:Dbac_1405

Genes: cje:Cj0985c, thd:BHV28_17330, cje:Cj0317, cje:Cj0762c, crx:CRECT_1183, dwd:DSCW_47150, dba:Dbac_1405, lagg:B0E33_10030, vei:Veis_0353

Subsystem: Phenylalanine metabolism